KBase model GCF_000014585.1: Lipopolysaccharide biosynthesis
Organism: Synechococcus sp. CC9311
18 reactions and 5 genes.
The model file names no subsystems; reactions are grouped by the subsystem or pathway that their identifiers have in BiGG, VMH, KEGG or MetaCyc, so a group may be only a fragment of its pathway.

1. (R)-3-Hydroxytetradecanoly-[acyl-carrier-protein]:UDP-N-acetyl-glucosamine 3-O-(3-hydroxytetradecanoyl)transferase, EC 2.3.1.129
   UDP-N-acetylglucosamine + H+ + HMA → UDP-3-O-(beta-hydroxymyristoyl)-N-acetylglucosamine + ACP  (cytosol)
   Genes: SYNC_RS10165
   KEGG R04567

2. UDP-3-O-[(3R)-3-hydroxymyristoyl]-N-acetylglucosamine amidohydrolase, EC 3.5.1.108
   H2O + UDP-3-O-(beta-hydroxymyristoyl)-N-acetylglucosamine ⇌ Acetate + UDP-3-O-(beta-hydroxymyristoyl)-D-glucosamine  (cytosol)
   Genes: SYNC_RS10175
   KEGG R04587

3. (3R)-3-hydroxymyristoyl-[acyl-carrier protein]:UDP-3-O-[(3R)-3-hydroxymyristoyl]-alpha-D-glucosamine N-acetyltransferase, EC 2.3.1.191
   UDP-3-O-(beta-hydroxymyristoyl)-D-glucosamine + HMA → UDP-2,3-bis(3-hydroxytetradecanoyl)glucosamine + ACP  (cytosol)
   Genes: SYNC_RS07945
   KEGG R04550

4. UDP-2,3-bis(3-hydroxytetradecanoyl)glucosamine:2,3-bis-(3-hydroxytetradecanoyl)-alpha-D-glucosaminyl-1-phosphate 2,3-bis(3-hydroxytetradecanoyl)-glucosaminyltransferase, EC 2.4.1.182
   UDP-2,3-bis(3-hydroxytetradecanoyl)glucosamine + Lipid X ⇌ UDP + Lipid A disaccharide  (cytosol)
   Genes: SYNC_RS10160 and SYNC_RS11255
   KEGG R04606

5. ATP:2,3,2',3'-tetrakis(3-hydroxytetradecanoyl)-D-glucosaminyl-beta-D-1,6-glucosaminyl-alpha-phosphate 4-O'-phosphotransferase, EC 2.7.1.130
   ATP + Lipid A disaccharide → ADP + H+ + Lipid IV(A)  (cytosol)
   KEGG R04657

6. CMP-3-deoxy-D-manno-oct-2-ulosonate:lipid IVA 3-deoxy-D-manno-oct-2-ulosonate transferase, EC 2.4.99.12
   CMP-KDO + Lipid IV(A) → CMP + H+ + KDO-lipid IV(A)  (cytosol)
   KEGG R04658

7. CMP-3-deoxy-D-manno-oct-2-ulosonate:(KDO)-lipid IVA 3-deoxy-D-manno-oct-2-ulosonate transferase, EC 2.4.99.13
   CMP-KDO + KDO-lipid IV(A) → CMP + H+ + kdo2-lipid iva  (cytosol)
   KEGG R06285

8. Endotoxin Synthesis (lauroyl transferase), EC 2.3.1.-, 2.3.1.241
   kdo2-lipid iva + Dodecanoyl-ACP → Lauroyl-KDO2-lipid IV(A) + ACP  (cytosol)
   KEGG R05146

9. Endotoxin Synthesis (myristoyl transferase), EC 2.3.1.-
   Lauroyl-KDO2-lipid IV(A) + Myristoyl-ACP → kdo2-lipid a + ACP  (cytosol)
   KEGG R05075

10. UDP-2,3-bis[(3R)-3-hydroxymyristoyl]-alpha-D-glucosamine 2,3-bis[(3R)-3-hydroxymyristoyl]-beta-D-glucosaminyl 1-phosphate phosphohydrolase, EC 3.6.1.54
   H2O + UDP-2,3-bis(3-hydroxytetradecanoyl)glucosamine → 2 H+ + UMP + Lipid X  (cytosol)
   KEGG R04549

11. phosphoenolpyruvate:D-arabinose-5-phosphate C-(1-carboxyvinyl)transferase (phosphate-hydrolysing, 2-carboxy-2-oxoethyl-forming), EC 2.5.1.55, 4.1.2.16
   H2O + Phosphoenolpyruvate + D-Arabinose5-phosphate → Phosphate + 3-Deoxy-D-manno-octulosonate8-phosphate  (cytosol)
   KEGG R03254

12. 3-Deoxy-D-manno-octulosonate-8-phosphate 8-phosphohydrolase, EC 3.1.3.45
   H2O + 3-Deoxy-D-manno-octulosonate8-phosphate → Phosphate + KDO  (cytosol)
   KEGG R03350

13. CTP:3-deoxy-D-manno-octulosonate cytidylyltransferase, EC 2.7.7.38
   CTP + KDO → PPi + H+ + CMP-KDO  (cytosol)
   KEGG R03351

14. D-glycero-beta-D-manno-heptose-7-phosphate aldose-ketose-isomerase, EC 5.3.1.28
   Sedoheptulose7-phosphate → D-Glycero-D-manno-heptose7-phosphate  (cytosol)
   KEGG R09768

15. ATP:D-glycero-beta-D-manno-heptose 7-phosphate 1-phosphotransferase, EC 2.7.1.167
   ATP + D-Glycero-D-manno-heptose7-phosphate → ADP + H+ + D-Glycero-D-manno-heptose1-7-bisphosphate  (cytosol)
   KEGG R05646

16. D-glycero-beta-D-manno-heptose 1,7-bisphosphate 7-phosphohydrolase, EC 3.1.3.82
   H2O + D-Glycero-D-manno-heptose1-7-bisphosphate → Phosphate + D-Glycero-D-manno-heptose1-phosphate  (cytosol)
   KEGG R05647

17. ATP:D-glycero-beta-D-manno-heptose 1-phosphate adenylyltransferase, EC 2.7.7.70
   ATP + D-Glycero-D-manno-heptose1-phosphate → PPi + ADP-D-glycero-D-manno-heptose  (cytosol)
   KEGG R05644

18. ADP-D-glycero-D-manno-heptose 6-epimerase, EC 5.1.3.20
   ADP-D-glycero-D-manno-heptose → ADP-L-glycero-D-manno-heptose  (cytosol)
   KEGG R05176

Genes: SYNC_RS10160, SYNC_RS11255, SYNC_RS07945, SYNC_RS10175, SYNC_RS10165